One subsystem of 1650661.0 (lanl/friendlyNets), a genome-scale metabolic model of Clostridium phoceensis: 3 reactions and 13 genes.
The model file names no subsystems; reactions are grouped by the subsystem or pathway that their identifiers have in BiGG, VMH, KEGG or MetaCyc, so a group may be only a fragment of its pathway.

reaction | equation | compartment | EC | gene rule | PMID
2-phenylacetamide amidohydrolase | 2-Phenylacetamide + H2O + H+ ⇌ PACT + NH3 | cytosol | 3.5.1.4 | WP_050622975.1 | -
acetaldehyde:NAD+ oxidoreductase (CoA-acetylating) | Acetaldehyde + NAD + CoA ⇌ NADH + Acetyl-CoA + H+ | cytosol | 1.2.1.10 | WP_050622458.1 or WP_050622626.1 or WP_050622458.1 or WP_050622626.1 | -
L-Phenylalanine:2-oxoglutarate aminotransferase | 2-Oxoglutarate + L-Phenylalanine ⇌ L-Glutamate + Phenylpyruvate | cytosol | 2.6.1.1, 2.6.1.5, 2.6.1.57 | WP_050623500.1 or WP_050623500.1 or WP_050624899.1 or WP_050624810.1 or WP_050623267.1 or WP_050624725.1 or WP_050623832.1 or WP_050623132.1 or WP_050622585.1 or WP_050623867.1 or WP_050624803.1 | -

Subsystem: Phenylalanine metabolism